One subsystem of GCA_000026225.1 (dienerlab/2026_strain_course), a genome-scale metabolic model of an organism or community that the file does not name: 5 reactions and 10 genes.

1. Glycerone phosphate phosphohydrolase (alkaline optimum), EC 3.1.3.1
   H2O + Glycerone-phosphate => Phosphate + Glycerone  (cytosol)
   Genes: CU928158_2_1074 or CU928158_2_1214 or CU928158_2_1589 or CU928158_2_2508 or CU928158_2_2893 or CU928158_2_297 or CU928158_2_2985 or CU928158_2_3064 or CU928158_2_3789 or CU928158_2_3930

2. thiamin monophosphate phosphohydrolase, EC 3.1.3.1
   H2O + Thiamine phosphate => Phosphate + Thiamin  (cytosol)
   Genes: CU928158_2_1074 or CU928158_2_1214 or CU928158_2_1589 or CU928158_2_2508 or CU928158_2_2893 or CU928158_2_297 or CU928158_2_2985 or CU928158_2_3064 or CU928158_2_3789 or CU928158_2_3930

3. 4-Nitrophenyl phosphate phosphohydrolase, EC 3.1.3.1
   H2O + 4-Nitrophenyl phosphate => Phosphate + PNP  (cytosol)
   Genes: CU928158_2_1074 or CU928158_2_1214 or CU928158_2_1589 or CU928158_2_2508 or CU928158_2_2893 or CU928158_2_297 or CU928158_2_2985 or CU928158_2_3064 or CU928158_2_3789 or CU928158_2_3930

4. 2-Amino-4-hydroxy-6-(erythro-1,2,3-trihydroxypropyl) dihydropteridine triphosphate phosphohydrolase (alkaline optimum), EC 3.1.3.1
   3 H2O + 7,8-Dihydroneopterin 3'-triphosphate => 3 Phosphate + 2 H+ + Dihydroneopterin  (cytosol)
   Genes: CU928158_2_1074 or CU928158_2_1214 or CU928158_2_1589 or CU928158_2_2508 or CU928158_2_2893 or CU928158_2_297 or CU928158_2_2985 or CU928158_2_3064 or CU928158_2_3789 or CU928158_2_3930

5. alkaline phosphatase, EC 3.1.3.1
   H2O + ethylphosphate => Phosphate + Ethanol  (cytosol)
   Genes: CU928158_2_1074 or CU928158_2_1214 or CU928158_2_1589 or CU928158_2_2508 or CU928158_2_2893 or CU928158_2_297 or CU928158_2_2985 or CU928158_2_3064 or CU928158_2_3789 or CU928158_2_3930

Subsystem: diethylphosphate degradation